One subsystem of Path2Models BMID000000142317, a genome-scale metabolic model of Corynebacterium urealyticum DSM 7111: 7 reactions and 8 genes.
The model assigns no subsystems; reactions are grouped by the KEGG pathway of their KEGG reaction, so a group may be only a fragment of its pathway. Arrows are two-way because the pipeline did not curate directions.

- H2O + L-glutamine zwitterion ⇌ NH4(+) + L-glutamate in the intracellular. L-Glutamine amidohydrolase (EC 1.4.1.13, 1.4.7.1, 3.5.1.2, 3.5.1.38, 4.3.3.6, 6.3.5.4, 6.3.5.5), encoded by CU7111_1135 or CU7111_1237 or CU7111_1260 or CU7111_1275. KEGG R00256.
- H2O + NADP(+) + L-glutamate ⇌ H(+) + NH4(+) + 2-oxoglutarate + NADPH in the intracellular. L-Glutamate:NADP+ oxidoreductase (deaminating) (EC 1.4.1.13, 1.4.1.2, 1.4.1.3, 1.4.1.4), encoded by CU7111_0787. KEGG R00248.
- H2O + NAD(+) + L-glutamate ⇌ H(+) + NADH(2-) + NH4(+) + 2-oxoglutarate in the intracellular. L-glutamate:NAD+ oxidoreductase (deaminating) (EC 1.4.1.2, 1.4.1.3, 1.4.1.4), encoded by CU7111_0787. KEGG R00243.
- NH4(+) + D-glutamate ⇌ D-glutamine + H2O in the intracellular. D-Glutamine amidohydrolase (EC 3.5.1.2, 3.5.1.35, 3.5.1.38), encoded by CU7111_1135. KEGG R01579.
- L-glutamate ⇌ D-glutamate in the intracellular. glutamate racemase (EC 5.1.1.3), encoded by CU7111_1419. KEGG R00260.
- H(+) + ADP + phosphate + UDP-N-acetylmuramoyl-L-alanyl-D-glutamate(4-) ⇌ UDP-N-acetylmuramoyl-L-alaninate(3-) + ATP + D-glutamate in the intracellular. UDP-N-acetylmuramoyl-L-alanine:D-glutamate ligase(ADP-forming) (EC 6.3.2.9), encoded by CU7111_1189. KEGG R02783.
- H(+) + UDP-N-acetylmuramoyl-L-alaninate(3-) + ADP + phosphate ⇌ ATP + L-alanine zwitterion + UDP-N-acetyl-alpha-D-muramate in the intracellular. UDP-N-acetylmuramate:L-alanine ligase (ADP-forming) (EC 6.3.2.8), encoded by CU7111_1186. KEGG R03193.

Genes: CU7111_0787, CU7111_1135, CU7111_1237, CU7111_1260, CU7111_1275, CU7111_1186, CU7111_1189, CU7111_1419

Subsystem: D-Glutamine and D-glutamate metabolism